One subsystem of AGORA2 Streptococcus mutans NLML4, a genome-scale metabolic model of Streptococcus mutans NLML4, version 2.01: 4 reactions and 3 genes.

1. Chloramphenicol Microbiota nitroreduction
   Chloramphenicol + H+ + NADPH <-> H2O + NADP+ + Nitrosochloramphenicol  (cytosol)
   Genes: 857129.3.294.peg or 857129.3.787.peg

2. Clonazepam Microbiota nitroreduction
   Clonazepam + 3 H+ + 3 NADPH <-> 7-Aminoclonazepam + 2 H2O + 3 NADP+  (cytosol)
   Genes: 857129.3.294.peg or 857129.3.787.peg

3. Cytidine Deaminase (Gemcitabine)
   Gemcitabine + H2O + H+ -> 2,2-Difluorodeoxyuridine + Ammonium  (cytosol)
   Genes: 857129.3.67.peg

4. Nitrazepam Microbiota nitroreduction
   3 H+ + 3 NADPH + Nitrazepam, Benzalin, Neozepam <-> 7-Amino Nitrozepam + 2 H2O + 3 NADP+  (cytosol)
   Genes: 857129.3.294.peg or 857129.3.787.peg

Genes: 857129.3.294.peg, 857129.3.787.peg, 857129.3.67.peg

Subsystem: Drug metabolism